Starch and sucrose metabolism in Enterobacter asburiae (strain LF7a)
Subsystem of Path2Models BMID000000141014, a genome-scale metabolic model of Enterobacter asburiae (strain LF7a). It holds 33 reactions and 43 genes.
The model assigns no subsystems; reactions are grouped by the KEGG pathway of their KEGG reaction, so a group may be only a fragment of its pathway. Arrows are two-way because the pipeline did not curate directions.

- beta-D-fructofuranose 6-phosphate(2-) ⇌ alpha-D-glucose 6-phosphate(2-) in the intracellular. alpha-D-Glucose 6-phosphate ketol-isomerase (EC 5.3.1.9), encoded by Entas_0252. KEGG R02740.
- alpha-D-glucose 6-phosphate(2-) ⇌ alpha-D-glucose 1-phosphate(2-) in the intracellular. alpha-D-Glucose 1-phosphate 1,6-phosphomutase (EC 5.4.2.10, 5.4.2.2, 5.4.2.5, 5.4.2.6, 5.4.2.8), encoded by Entas_1183. KEGG R00959.
- H(+) + diphosphate(3-) + UDP-D-glucose(2-) ⇌ H(+) + UTP (3-) + alpha-D-glucose 1-phosphate(2-) in the intracellular. UTP:alpha-D-glucose-1-phosphate uridylyltransferase (EC 2.7.7.9), encoded by Entas_2412 or Entas_2809. KEGG R00289.
- H2O + UDP-D-glucose(2-) ⇌ 2 H(+) + UMP(2-) + alpha-D-glucose 1-phosphate(2-) in the intracellular. UDP-glucose glucophosphohydrolase (EC 3.6.1.45, 3.6.1.8, 3.6.1.9), encoded by Entas_3482. KEGG R00287.
- H(+) + ATP + alpha-D-glucose 1-phosphate(2-) ⇌ diphosphate(3-) + ADP-D-glucose in the intracellular. ATP:alpha-D-glucose-1-phosphate adenylyltransferase (EC 2.7.7.27), encoded by Entas_4128. KEGG R00948.
- linear maltodextrin + ADP ⇌ ADP-D-glucose + linear maltodextrin in the intracellular. ADP-glucose:1,4-alpha-D-glucan 4-alpha-D-glucosyltransferase (EC 2.4.1.21), encoded by Entas_4127. KEGG R02421, R06049.
- linear maltodextrin ⇌ starch in the intracellular. 1,4-alpha-D-Glucan:1,4-alpha-D-glucan 6-alpha-D-(1,4-alpha-D-glucano)-transferase (EC 2.4.1.18), encoded by Entas_4130. KEGG R02110, R06186.
- starch ⇌ starch + H2O in the intracellular. 1,4-alpha-D-Glucan glucanohydrolase (EC 3.2.1.1), encoded by Entas_0171 or Entas_2651. KEGG R02108, R06209.
- linear maltodextrin + alpha-D-glucose 1-phosphate(2-) ⇌ starch + phosphate in the intracellular. 1,4-alpha-D-Glucan:orthophosphate alpha-D-glucosyltransferase (EC 2.4.1.1), encoded by Entas_4112 or Entas_4126. KEGG R02111, R06185.
- alpha,alpha-trehalose ⇌ starch in the intracellular. R09995, encoded by Entas_4129. KEGG R09995.
- maltose ⇌ D-glucopyranose + linear maltodextrin in the intracellular. 1,4-alpha-D-Glucan:1,4-alpha-D-glucan 4-alpha-D-glycosyltransferase (EC 2.4.1.25), encoded by Entas_4111 or Entas_0899 or Entas_1306 or Entas_4396. KEGG R05196, R06069.
- H2O + alpha,alpha-trehalose 6-phosphate(2-) ⇌ D-glucopyranose + beta-D-glucose 6-phosphate(2-) in the intracellular. alpha,alpha-Trehalose-6-phosphate phosphoglucohydrolase (EC 3.2.1.122, 3.2.1.93), encoded by Entas_0014 or Entas_3245 or Entas_0464. KEGG R00837, R06113.
- H2O + maltose 6'-phosphate(2-) ⇌ D-glucopyranose + beta-D-glucose 6-phosphate(2-) in the intracellular. Maltose-6'-phosphate 6-phosphoglucohydrolase (EC 3.2.1.122), encoded by Entas_0014 or Entas_3245. KEGG R00838, R06115.
- alpha,alpha-trehalose + H2O ⇌ 2 D-glucopyranose in the intracellular. alpha,alpha-trehalose glucohydrolase (EC 3.2.1.28), encoded by Entas_2493 or Entas_4195. KEGG R00010, R06103.
- alpha-D-glucose 1,6-bisphosphate(4-) + alpha-D-glucose ⇌ 2 alpha-D-glucose 1-phosphate(2-) in the intracellular. D-Glucose-1-phosphate:D-glucose-1-phosphate 6-phosphotransferase (EC 2.7.1.41), encoded by Entas_1539. KEGG R00960.
- H(+) + alpha-D-glucose 6-phosphate(2-) + ADP ⇌ ATP + alpha-D-glucose in the intracellular. ATP:alpha-D-glucose 6-phosphotransferase (EC 2.7.1.1, 2.7.1.2), encoded by Entas_3127. KEGG R01786.
- sucrose + H2O ⇌ beta-D-fructofuranose + alpha-D-glucose in the intracellular. sucrose alpha-glucohydrolase (EC 3.2.1.20, 3.2.1.21, 3.2.1.22, 3.2.1.26, 3.2.1.48), encoded by Entas_0899 or Entas_1306 or Entas_4396 or Entas_2264. KEGG R00802, R06088.
- H2O + D-glucoside ⇌ a primary alcohol + alpha-D-glucose in the intracellular. D-Glucoside glucohydrolase (EC 3.2.1.21), encoded by Entas_1766 or Entas_2894. KEGG R03527.
- maltose + H2O ⇌ 2 alpha-D-glucose in the intracellular. maltose glucohydrolase (EC 3.2.1.20), encoded by Entas_0899 or Entas_1306 or Entas_4396 or Entas_4111. KEGG R00028, R06084.
- H2O + alpha-D-glucose 6-phosphate(2-) ⇌ phosphate + alpha-D-glucose in the intracellular. alpha-D-Glucose 6-phosphate phosphohydrolase (EC 3.1.3.9), encoded by Entas_3127. KEGG R01788.
- H(+) + ADP + beta-D-fructofuranose 6-phosphate(2-) ⇌ beta-D-fructofuranose + ATP in the intracellular. ATP:D-fructose 6-phosphotransferase (EC 2.7.1.1, 2.7.1.4), encoded by Entas_0892 or Entas_2261. KEGG R00760, R00867.
- H2O + Sucrose 6-phosphate ⇌ beta-D-fructofuranose + alpha-D-glucose 6-phosphate(2-) in the intracellular. Sucrose 6-phosphate fructohydrolase (EC 3.2.1.26, 3.2.1.-), encoded by Entas_2264. KEGG R03921.
- H(+) + UDP + alpha,alpha-trehalose 6-phosphate(2-) ⇌ alpha-D-glucose 6-phosphate(2-) + UDP-D-glucose(2-) in the intracellular. UDPglucose:D-glucose-6-phosphate 1-alpha-D-glucosyltransferase (EC 2.4.1.15), encoded by Entas_2605. KEGG R02737, R06226.
- H2O + UDP-D-glucose(2-) + 2 NAD(+) ⇌ 3 H(+) + 2 NADH(2-) + UDP-alpha-D-glucuronate(3-) in the intracellular. UDP-glucose:NAD+ 6-oxidoreductase (EC 1.1.1.22), encoded by Entas_2796. KEGG R00286.
- UDP-alpha-D-galacturonate ⇌ UDP-alpha-D-glucuronate(3-) in the intracellular. UDP-glucuronate 4-epimerase (EC 5.1.3.6), encoded by Entas_2795. KEGG R01385.
- UDP + Cellulose ⇌ UDP-D-glucose(2-) + Cellulose in the intracellular. UDP-glucose:glycogen 4-alpha-D-glucosyltransferase (EC 2.4.1.12), encoded by Entas_4213 or Entas_4223. KEGG R02889, R06023.
- H2O + Cellulose ⇌ beta-D-glucose + Cellulose in the intracellular. 1,4-beta-D-Glucan glucohydrolase (EC 3.2.1.21), encoded by Entas_1766 or Entas_2894. KEGG R02887, R06077.
- H2O + cellobiose ⇌ 2 beta-D-glucose in the intracellular. cellobiose glucohydrolase (EC 3.2.1.21), encoded by Entas_1766 or Entas_2894. KEGG R00026.
- H2O + Cellulose ⇌ cellobiose + Cellulose in the intracellular. 1,4-(1,3;1,4)-beta-D-Glucan 4-glucanohydrolase (EC 3.2.1.4, 3.2.1.91), encoded by Entas_4211 or Entas_4219. KEGG R02886.
- H2O + a pectin ⇌ methanol + Pectate in the intracellular. Pectin pectylhydrolase (EC 3.1.1.11), encoded by Entas_1240. KEGG R02362, R06250.
- H2O + alpha,alpha-trehalose 6-phosphate(2-) ⇌ alpha,alpha-trehalose + phosphate in the intracellular. Trehalose-6-phosphate phosphohydrolase (EC 3.1.3.12), encoded by Entas_2606. KEGG R02778, R06228.
- 2 H(+) + alpha,alpha-trehalose 6-phosphate(2-) + Protein histidine ⇌ alpha,alpha-trehalose + Protein N(pi)-phospho-L-histidine in the intracellular. R02780 (EC 2.7.1.69), encoded by Entas_0465 or Entas_3151. KEGG R02780, R06229.
- 2 H(+) + maltose 6'-phosphate(2-) + Protein histidine ⇌ maltose + Protein N(pi)-phospho-L-histidine in the intracellular. Protein-N(pai)-phosphohistidine:sugar N(pai)-phosphotransferase (EC 2.7.1.69), encoded by Entas_1849 or Entas_3151 or Entas_3244 or Entas_3810. KEGG R04111, R06236.